SRR9220429.asm1 (Gibbons-Lab/2021_microbiome_course_data): Alternate Carbon and Nitrogen source, Nucleotide Metabolism
Organism: an organism or community that the file does not name
4 reactions and 2 genes.
The model file names no subsystems; reactions are grouped by the subsystem or pathway that their identifiers have in BiGG, VMH, KEGG or MetaCyc, so a group may be only a fragment of its pathway.

1. Urate oxidase, EC 1.7.3.3
   H2O + O2 + Urate => 5-Hydroxyisourate + Hydrogen peroxide + H+  (cytosol)
   Genes: k141_1101_27

2. Hydroxyisourate hydrolase, EC 3.5.2.17
   5-Hydroxyisourate + H2O <=> 5-Hydroxy-2-oxo-4-ureido-2,5-dihydro-1H-imidazole-5-carboxylate  (cytosol)
   Genes: k141_403_62

3. 2 oxo 4 hydroxy 4 carboxy 5 ureidoimidazoline decarboxylase  alltn R producing
   5-Hydroxy-2-oxo-4-ureido-2,5-dihydro-1H-imidazole-5-carboxylate + H+ => Allantoin + CO2  (cytosol)
   Genes: none (spontaneous)

4. Allantoin racemase
   Allantoin (alltn__R_c) <=> Allantoin (alltn_c)  (cytosol)